Reactions with no subsystem in an organism or community that the file does not name
Subsystem of bin92.mdl (vicru93/Community-scale-metabolic-modelling-in-AD), a genome-scale metabolic model of an organism or community that the file does not name. It holds 69 reactions and 227 genes.

1. FACOAL160(ISO), EC 6.2.1.3
   ATP + CoA + fa6 -> PPi + AMP + fa6coa  (cytosol)
   Genes: bin92.fa_assembly.RAST.CDS.1234 and bin92.fa_assembly.RAST.CDS.53 and bin92.fa_assembly.RAST.CDS.1051 and bin92.fa_assembly.RAST.CDS.1234_mRNA and bin92.fa_assembly.RAST.CDS.1416_mRNA and bin92.fa_assembly.RAST.CDS.1051_mRNA and bin92.fa_assembly.RAST.CDS.1416 and bin92.fa_assembly.RAST.CDS.53_mRNA

2. isohexadecanoyl-phosphatidate cytidylyltransferase, EC 2.7.7.41
   CTP + 1,2-diisohexadecanoyl-sn-glycerol 3-phosphate -> PPi + H+ + CDP-1,2-diisohexadecanoylglycerol  (cytosol)
   Genes: bin92.fa_assembly.RAST.CDS.1436_mRNA and bin92.fa_assembly.RAST.CDS.1436

3. isohexadecanoyl-CDPdiacylglycerol:sn-glycerol-3-phosphate 3-phosphatidyltransferase, EC 2.7.8.5
   Glycerol-3-phosphate + CDP-1,2-diisohexadecanoylglycerol <-> CMP + Diisohexadecanoylphosphatidylglycerophosphate  (cytosol)
   Genes: bin92.fa_assembly.RAST.CDS.1067 and bin92.fa_assembly.RAST.CDS.1067_mRNA

4. Methyltransferase, EC 2.1.1.-
   S-Adenosyl-L-methionine + Tetrahydropteroyltri-L-glutamate -> S-Adenosyl-homocysteine + H+ + 5-Methyltetrahydropteroyltri-L-glutamate  (cytosol)
   Genes: bin92.fa_assembly.RAST.CDS.71_mRNA and bin92.fa_assembly.RAST.CDS.71

5. Gly-Phe aminopeptidase, EC 3.4.11.2
   H2O + Gly-Phe <-> Glycine + L-Phenylalanine  (cytosol)
   Genes: (bin92.fa_assembly.RAST.CDS.853 and bin92.fa_assembly.RAST.CDS.853_mRNA) or (bin92.fa_assembly.RAST.CDS.555 and bin92.fa_assembly.RAST.CDS.555_mRNA)

6. aminopeptidase, EC 3.4.13.18
   H2O + L-alanylglycine <-> Glycine + L-Alanine  (cytosol)
   Genes: (bin92.fa_assembly.RAST.CDS.853 and bin92.fa_assembly.RAST.CDS.853_mRNA) or (bin92.fa_assembly.RAST.CDS.555 and bin92.fa_assembly.RAST.CDS.555_mRNA)

7. Gly-Try aminopeptidase, EC 3.4.11.2
   H2O + Gly-Tyr <-> Glycine + L-Tyrosine  (cytosol)
   Genes: (bin92.fa_assembly.RAST.CDS.853 and bin92.fa_assembly.RAST.CDS.853_mRNA) or (bin92.fa_assembly.RAST.CDS.555 and bin92.fa_assembly.RAST.CDS.555_mRNA)

8. aminopeptidase, EC 3.4.13.18
   H2O + Gly-Gln <-> Glycine + L-Glutamine  (cytosol)
   Genes: (bin92.fa_assembly.RAST.CDS.853 and bin92.fa_assembly.RAST.CDS.853_mRNA) or (bin92.fa_assembly.RAST.CDS.555 and bin92.fa_assembly.RAST.CDS.555_mRNA)

9. Gly-Cys aminopeptidase, EC 3.4.11.2
   H2O + Gly-Cys <-> Glycine + L-Cysteine  (cytosol)
   Genes: (bin92.fa_assembly.RAST.CDS.853 and bin92.fa_assembly.RAST.CDS.853_mRNA) or (bin92.fa_assembly.RAST.CDS.555 and bin92.fa_assembly.RAST.CDS.555_mRNA)

10. Protein synthesis (B. subtilis)
   0.388589 L-Glutamate + 27.685 H2O + 35.595 ATP + 0.904338 Glycine + 0.759012 L-Alanine + 0.506271 L-Lysine + 0.356206 L-Aspartate + 0.437557 L-Arginine + 0.388589 L-Glutamine + 0.318295 L-Serine + 0.226677 L-Methionine + 0.0837204 L-Tryptophan + 0.274066 L-Phenylalanine + 0.21404 L-Tyrosine + 0.135058 L-Cysteine + 0.665814 L-Leucine + 0.140587 L-Histidine + 0.326983 L-Proline + 0.356206 L-Asparagine + 0.624744 L-Valine + 0.374372 L-Threonine + 0.428869 L-Isoleucine -> Protein + 35.595 ADP + 35.595 Phosphate + 35.595 H+  (cytosol)
   Genes: bin92.fa_assembly.RAST.CDS.1297_mRNA and bin92.fa_assembly.RAST.CDS.1389 and bin92.fa_assembly.RAST.CDS.414_mRNA and bin92.fa_assembly.RAST.CDS.349 and bin92.fa_assembly.RAST.CDS.652_mRNA and bin92.fa_assembly.RAST.CDS.397_mRNA and bin92.fa_assembly.RAST.CDS.394_mRNA and bin92.fa_assembly.RAST.CDS.993 and bin92.fa_assembly.RAST.CDS.977_mRNA and bin92.fa_assembly.RAST.CDS.398_mRNA and bin92.fa_assembly.RAST.CDS.390 and bin92.fa_assembly.RAST.CDS.406 and bin92.fa_assembly.RAST.CDS.944 and bin92.fa_assembly.RAST.CDS.413 and bin92.fa_assembly.RAST.CDS.933 and bin92.fa_assembly.RAST.CDS.1353 and bin92.fa_assembly.RAST.CDS.434 and bin92.fa_assembly.RAST.CDS.407 and bin92.fa_assembly.RAST.CDS.944_mRNA and bin92.fa_assembly.RAST.CDS.348_mRNA and bin92.fa_assembly.RAST.CDS.395 and bin92.fa_assembly.RAST.CDS.434_mRNA and bin92.fa_assembly.RAST.CDS.507_mRNA and bin92.fa_assembly.RAST.CDS.257 and bin92.fa_assembly.RAST.CDS.390_mRNA and bin92.fa_assembly.RAST.CDS.393 and bin92.fa_assembly.RAST.CDS.332 and bin92.fa_assembly.RAST.CDS.640 and bin92.fa_assembly.RAST.CDS.394 and bin92.fa_assembly.RAST.CDS.406_mRNA and bin92.fa_assembly.RAST.CDS.415 and bin92.fa_assembly.RAST.CDS.123 and bin92.fa_assembly.RAST.CDS.1484_mRNA and bin92.fa_assembly.RAST.CDS.397 and bin92.fa_assembly.RAST.CDS.1249 and bin92.fa_assembly.RAST.CDS.60 and bin92.fa_assembly.RAST.CDS.1413 and bin92.fa_assembly.RAST.CDS.977 and bin92.fa_assembly.RAST.CDS.679 and bin92.fa_assembly.RAST.CDS.57_mRNA and bin92.fa_assembly.RAST.CDS.1474_mRNA and bin92.fa_assembly.RAST.CDS.934 and bin92.fa_assembly.RAST.CDS.408 and bin92.fa_assembly.RAST.CDS.1145_mRNA and bin92.fa_assembly.RAST.CDS.1187 and bin92.fa_assembly.RAST.CDS.401_mRNA and bin92.fa_assembly.RAST.CDS.417 and bin92.fa_assembly.RAST.CDS.396_mRNA and bin92.fa_assembly.RAST.CDS.651_mRNA and bin92.fa_assembly.RAST.CDS.1249_mRNA and bin92.fa_assembly.RAST.CDS.400_mRNA and bin92.fa_assembly.RAST.CDS.507 and bin92.fa_assembly.RAST.CDS.257_mRNA and bin92.fa_assembly.RAST.CDS.57 and bin92.fa_assembly.RAST.CDS.970_mRNA and bin92.fa_assembly.RAST.CDS.651 and bin92.fa_assembly.RAST.CDS.337 and bin92.fa_assembly.RAST.CDS.392 and bin92.fa_assembly.RAST.CDS.1167_mRNA and bin92.fa_assembly.RAST.CDS.392_mRNA and bin92.fa_assembly.RAST.CDS.932 and bin92.fa_assembly.RAST.CDS.400 and bin92.fa_assembly.RAST.CDS.1351 and bin92.fa_assembly.RAST.CDS.389 and bin92.fa_assembly.RAST.CDS.1350 and bin92.fa_assembly.RAST.CDS.705 and bin92.fa_assembly.RAST.CDS.705_mRNA and bin92.fa_assembly.RAST.CDS.1440 and bin92.fa_assembly.RAST.CDS.971_mRNA and bin92.fa_assembly.RAST.CDS.978 and bin92.fa_assembly.RAST.CDS.971 and bin92.fa_assembly.RAST.CDS.993_mRNA and bin92.fa_assembly.RAST.CDS.407_mRNA and bin92.fa_assembly.RAST.CDS.408_mRNA and bin92.fa_assembly.RAST.CDS.383_mRNA and bin92.fa_assembly.RAST.CDS.706 and bin92.fa_assembly.RAST.CDS.1389_mRNA and bin92.fa_assembly.RAST.CDS.1188 and bin92.fa_assembly.RAST.CDS.1145 and bin92.fa_assembly.RAST.CDS.618 and bin92.fa_assembly.RAST.CDS.405 and bin92.fa_assembly.RAST.CDS.652 and bin92.fa_assembly.RAST.CDS.299 and bin92.fa_assembly.RAST.CDS.414 and bin92.fa_assembly.RAST.CDS.389_mRNA and bin92.fa_assembly.RAST.CDS.1431 and bin92.fa_assembly.RAST.CDS.399_mRNA and bin92.fa_assembly.RAST.CDS.60_mRNA and bin92.fa_assembly.RAST.CDS.393_mRNA and bin92.fa_assembly.RAST.CDS.402 and bin92.fa_assembly.RAST.CDS.1297 and bin92.fa_assembly.RAST.CDS.409 and bin92.fa_assembly.RAST.CDS.978_mRNA and bin92.fa_assembly.RAST.CDS.299_mRNA and bin92.fa_assembly.RAST.CDS.382_mRNA and bin92.fa_assembly.RAST.CDS.402_mRNA and bin92.fa_assembly.RAST.CDS.332_mRNA and bin92.fa_assembly.RAST.CDS.1431_mRNA and bin92.fa_assembly.RAST.CDS.395_mRNA and bin92.fa_assembly.RAST.CDS.405_mRNA and bin92.fa_assembly.RAST.CDS.404 and bin92.fa_assembly.RAST.CDS.415_mRNA and bin92.fa_assembly.RAST.CDS.391_mRNA and bin92.fa_assembly.RAST.CDS.383 and bin92.fa_assembly.RAST.CDS.401 and bin92.fa_assembly.RAST.CDS.1474 and bin92.fa_assembly.RAST.CDS.382 and bin92.fa_assembly.RAST.CDS.15 and bin92.fa_assembly.RAST.CDS.1187_mRNA and bin92.fa_assembly.RAST.CDS.1440_mRNA and bin92.fa_assembly.RAST.CDS.404_mRNA and bin92.fa_assembly.RAST.CDS.333 and bin92.fa_assembly.RAST.CDS.640_mRNA and bin92.fa_assembly.RAST.CDS.1104 and bin92.fa_assembly.RAST.CDS.1484 and bin92.fa_assembly.RAST.CDS.477 and bin92.fa_assembly.RAST.CDS.123_mRNA and bin92.fa_assembly.RAST.CDS.1188_mRNA and bin92.fa_assembly.RAST.CDS.999 and bin92.fa_assembly.RAST.CDS.679_mRNA and bin92.fa_assembly.RAST.CDS.20_mRNA and bin92.fa_assembly.RAST.CDS.391 and bin92.fa_assembly.RAST.CDS.409_mRNA and bin92.fa_assembly.RAST.CDS.398 and bin92.fa_assembly.RAST.CDS.1350_mRNA and bin92.fa_assembly.RAST.CDS.706_mRNA and bin92.fa_assembly.RAST.CDS.349_mRNA and bin92.fa_assembly.RAST.CDS.417_mRNA and bin92.fa_assembly.RAST.CDS.20 and bin92.fa_assembly.RAST.CDS.399 and bin92.fa_assembly.RAST.CDS.396 and bin92.fa_assembly.RAST.CDS.1167 and bin92.fa_assembly.RAST.CDS.618_mRNA and bin92.fa_assembly.RAST.CDS.403 and bin92.fa_assembly.RAST.CDS.348 and bin92.fa_assembly.RAST.CDS.970 and bin92.fa_assembly.RAST.CDS.1353_mRNA

11. GramNegativeBiomass
   0.0121667 DNA + 0.544167 Protein + 0.191167 mRNA + 0.00160004 CoA + 0.00160004 ACP + 0.00160004 NAD + 0.00160004 NADP + 0.00160004 K+ + 0.00160004 Mg + 0.00160004 fe3 + 0.00160004 Ca2+ + 0.00160004 Cl- + 0.00160004 Co2+ + 0.00160004 Cu2+ + 0.00160004 FAD + 0.00160004 Fe2+ + 0.00160004 Mn2+ + 0.00160004 Sulfate + 0.00160004 Zn2+ + 0.00160004 Pyridoxal phosphate + 0.00160004 Riboflavin + 0.00160004 S-Adenosyl-L-methionine + 0.00160004 10-Formyltetrahydrofolate + 0.00160004 Tetrahydrofolate + 0.00160004 5-Methyltetrahydrofolate + 0.00160004 GSH + 0.00160004 Heme + 0.00160004 Siroheme + 0.00160004 Spermidine + 0.00160004 Putrescine + 0.00160004 TPP + 0.00160004 Ubiquinone-8 + 0.00160004 2-Demethylmenaquinone 8 + 0.00160004 Menaquinone 8 + 0.00160004 Calomide + 0.0248035 Stearoylcardiolipin (B. subtilis) + 0.0248035 Phosphatidylglycerol dioctadecanoyl + 0.0248035 phosphatidylethanolamine dioctadecanoyl + 0.0320793 Lauroyl-KDO2-lipid IV(A) + 0.0320793 Bactoprenyl diphosphate + 0.0320793 Peptidoglycan polymer (n subunits) + 40 ATP + 40 H2O -> 0.00160004 apo-ACP + 39.9984 Phosphate + 0.00160004 Dimethylbenzimidazole + 0.00160004 Cobinamide + 0.0320793 Peptidoglycan polymer (n-1 subunits) + 40 ADP + 40 H+ + Biomass  (cytosol)

12. Peptidoglycan subunit synthesis
   Undecaprenyl-diphospho-N-acetylmuramoyl--N-acetylglucosamine-L-ala-D-glu-meso-2-6-diaminopimeloyl-D-ala-D-ala + Peptidoglycan polymer (n-1 subunits) <-> Bactoprenyl diphosphate + Peptidoglycan polymer (n subunits)  (cytosol)
   Genes: bin92.fa_assembly.RAST.CDS.1125 and bin92.fa_assembly.RAST.CDS.617 and bin92.fa_assembly.RAST.CDS.824

13. Gly-Leu aminopeptidase, EC 3.4.11.2
   H2O + Gly-Leu <-> Glycine + L-Leucine  (cytosol)
   Genes: (bin92.fa_assembly.RAST.CDS.853 and bin92.fa_assembly.RAST.CDS.853_mRNA) or (bin92.fa_assembly.RAST.CDS.555 and bin92.fa_assembly.RAST.CDS.555_mRNA)

14. aminopeptidase, EC 3.4.13.18
   H2O + Gly-Met <-> Glycine + L-Methionine  (cytosol)
   Genes: (bin92.fa_assembly.RAST.CDS.853 and bin92.fa_assembly.RAST.CDS.853_mRNA) or (bin92.fa_assembly.RAST.CDS.555 and bin92.fa_assembly.RAST.CDS.555_mRNA)

15. methionyl aminopeptidase
   H2O + gly-asn-L <-> Glycine + L-Asparagine  (cytosol)
   Genes: (bin92.fa_assembly.RAST.CDS.853 and bin92.fa_assembly.RAST.CDS.853_mRNA) or (bin92.fa_assembly.RAST.CDS.555 and bin92.fa_assembly.RAST.CDS.555_mRNA)

16. Succinyl-CoA:glycine C-succinyl-transferase(decarboxylating), EC 2.3.1.37
   Glycine + Succinyl-CoA -> 2-Amino-3-oxoadipate + CoA  (cytosol)

17. Succinyl-CoA:glycine C-succinyl-transferase(decarboxylating), EC 2.3.1.37
   H+ + 2-Amino-3-oxoadipate -> CO2 + 5-Aminolevulinate  (cytosol)

18. methionyl aminopeptidase
   H2O + H+ + met-L-ala-L <-> L-Alanine + L-Methionine  (cytosol)
   Genes: (bin92.fa_assembly.RAST.CDS.853 and bin92.fa_assembly.RAST.CDS.853_mRNA) or (bin92.fa_assembly.RAST.CDS.555 and bin92.fa_assembly.RAST.CDS.555_mRNA)

19. methionyl aminopeptidase
   H2O + ala-L-Thr-L <-> L-Alanine + L-Threonine  (cytosol)
   Genes: (bin92.fa_assembly.RAST.CDS.853 and bin92.fa_assembly.RAST.CDS.853_mRNA) or (bin92.fa_assembly.RAST.CDS.555 and bin92.fa_assembly.RAST.CDS.555_mRNA)

20. aminopeptidase, EC 3.4.13.18
   H2O + Ala-Gln <-> L-Alanine + L-Glutamine  (cytosol)
   Genes: bin92.fa_assembly.RAST.CDS.555 and bin92.fa_assembly.RAST.CDS.555_mRNA

21. methionyl aminopeptidase
   H2O + ala-L-glu-L <-> L-Glutamate + L-Alanine  (cytosol)
   Genes: (bin92.fa_assembly.RAST.CDS.853 and bin92.fa_assembly.RAST.CDS.853_mRNA) or (bin92.fa_assembly.RAST.CDS.555 and bin92.fa_assembly.RAST.CDS.555_mRNA)

22. 10-Formyltetrahydrofolate:L-glutamate ligase (ADP-forming), EC 6.3.2.17, 6.3.2.12
   ATP + L-Glutamate + 10-Formyltetrahydrofolate -> ADP + Phosphate + H+ + 10-Formyl-THF-L-glutamate  (cytosol)
   Genes: bin92.fa_assembly.RAST.CDS.719

23. aminopeptidase, EC 3.4.13.18
   H2O + ala-L-asp-L <-> L-Alanine + L-Aspartate  (cytosol)
   Genes: (bin92.fa_assembly.RAST.CDS.853 and bin92.fa_assembly.RAST.CDS.853_mRNA) or (bin92.fa_assembly.RAST.CDS.555 and bin92.fa_assembly.RAST.CDS.555_mRNA)

24. aminopeptidase, EC 3.4.13.18
   H2O + Ala-His <-> L-Alanine + L-Histidine  (cytosol)
   Genes: (bin92.fa_assembly.RAST.CDS.853 and bin92.fa_assembly.RAST.CDS.853_mRNA) or (bin92.fa_assembly.RAST.CDS.555 and bin92.fa_assembly.RAST.CDS.555_mRNA)

25. para-aminobenzoate synthetase component II
   L-Glutamine + Chorismate -> Pyruvate + L-Glutamate + H+ + ABEE  (cytosol)

26. UTP:pyruvate 2-O-phosphotransferase, EC 2.7.1.40
   Pyruvate + UTP -> UDP + Phosphoenolpyruvate + H+  (cytosol)
   Genes: bin92.fa_assembly.RAST.CDS.809_mRNA and bin92.fa_assembly.RAST.CDS.809

27. CTP:pyruvate 2-O-phosphotransferase, EC 2.7.1.40
   Pyruvate + CTP -> Phosphoenolpyruvate + H+ + CDP  (cytosol)
   Genes: bin92.fa_assembly.RAST.CDS.809_mRNA and bin92.fa_assembly.RAST.CDS.809

28. NAD kinase (dTTP), EC 2.7.1.23
   NAD + TTP -> NADP + H+ + dTDP  (cytosol)
   Genes: bin92.fa_assembly.RAST.CDS.634_mRNA and bin92.fa_assembly.RAST.CDS.634

29. methionyl aminopeptidase
   H2O + gly-pro-L -> Glycine + L-Proline  (cytosol)
   Genes: (bin92.fa_assembly.RAST.CDS.853 and bin92.fa_assembly.RAST.CDS.853_mRNA) or (bin92.fa_assembly.RAST.CDS.555 and bin92.fa_assembly.RAST.CDS.555_mRNA)

30. FACOAL150(anteiso), EC 6.2.1.3
   ATP + CoA + fa4 -> PPi + AMP + fa4coa  (cytosol)
   Genes: bin92.fa_assembly.RAST.CDS.1234 and bin92.fa_assembly.RAST.CDS.53 and bin92.fa_assembly.RAST.CDS.1051 and bin92.fa_assembly.RAST.CDS.1234_mRNA and bin92.fa_assembly.RAST.CDS.1416_mRNA and bin92.fa_assembly.RAST.CDS.1051_mRNA and bin92.fa_assembly.RAST.CDS.1416 and bin92.fa_assembly.RAST.CDS.53_mRNA

31. isotetradecanoyl-phosphatidate cytidylyltransferase, EC 2.7.7.41
   CTP + 1,2-diisotetradecanoyl-sn-glycerol 3-phosphate -> PPi + H+ + CDP-1,2-diisotetradecanoylglycerol  (cytosol)
   Genes: bin92.fa_assembly.RAST.CDS.1436_mRNA and bin92.fa_assembly.RAST.CDS.1436

32. isotetradecanoyl-CDPdiacylglycerol:sn-glycerol-3-phosphate 3-phosphatidyltransferase, EC 2.7.8.5
   Glycerol-3-phosphate + CDP-1,2-diisotetradecanoylglycerol <-> CMP + Diisotetradecanoylphosphatidylglycerophosphate  (cytosol)
   Genes: bin92.fa_assembly.RAST.CDS.1067 and bin92.fa_assembly.RAST.CDS.1067_mRNA

33. Acetyl-CoA:carbon-dioxide ligase (ADP-forming), EC 6.4.1.2
   Acetyl-CoA + Carboxybiotin-carboxyl-carrier protein -> Malonyl-CoA + Holo-[carboxylase]  (cytosol)
   Genes: bin92.fa_assembly.RAST.CDS.985

34. Isomaltose 6-alpha-D-glucanohydrolase, EC 3.2.1.10
   H2O + Brachiose -> 2 D-Glucose  (cytosol)
   Genes: bin92.fa_assembly.RAST.CDS.1514 and bin92.fa_assembly.RAST.CDS.1514_mRNA and bin92.fa_assembly.RAST.CDS.1470 and bin92.fa_assembly.RAST.CDS.1470_mRNA

35. beta-glucosidase (methyl-alpha-D-glucoside), EC 3.2.1.21
   H2O + alpha-Methyl-D-glucoside <-> D-Glucose + Methanol  (cytosol)
   Genes: bin92.fa_assembly.RAST.CDS.1341

36. beta-glucosidase, EC 3.2.1.21
   H2O + beta-Methylglucoside <-> D-Glucose + Methanol  (cytosol)
   Genes: bin92.fa_assembly.RAST.CDS.1341

37. aminopeptidase, EC 3.4.13.18
   H2O + Ala-Leu -> L-Alanine + L-Leucine  (cytosol)
   Genes: (bin92.fa_assembly.RAST.CDS.853 and bin92.fa_assembly.RAST.CDS.853_mRNA) or (bin92.fa_assembly.RAST.CDS.555 and bin92.fa_assembly.RAST.CDS.555_mRNA)

38. FACOAL170(anteiso), EC 6.2.1.3
   ATP + CoA + fa12 -> PPi + AMP + fa12coa  (cytosol)
   Genes: bin92.fa_assembly.RAST.CDS.1234 and bin92.fa_assembly.RAST.CDS.53 and bin92.fa_assembly.RAST.CDS.1051 and bin92.fa_assembly.RAST.CDS.1234_mRNA and bin92.fa_assembly.RAST.CDS.1416_mRNA and bin92.fa_assembly.RAST.CDS.1051_mRNA and bin92.fa_assembly.RAST.CDS.1416 and bin92.fa_assembly.RAST.CDS.53_mRNA

39. dTDP-6-deoxy-L-mannose:NADP+ 4-oxidoreductase, EC 1.1.1.133
   NADP + GDP-L-rhamnose <-> NADPH + H+ + GDP-4-oxo-L-rhamnose  (cytosol)
   Genes: bin92.fa_assembly.RAST.CDS.1530

40. Octodecanoyl-ACP:NADP+ oxidoreductase (A-specific), EC 1.3.1.0
   NADPH + H+ + trans-Octodec-2-enoyl-ACP -> NADP + Octodecanoyl-ACP  (cytosol)
   Genes: bin92.fa_assembly.RAST.CDS.987 and bin92.fa_assembly.RAST.CDS.986

41. anteisopentadecanoyl-phosphatidate cytidylyltransferase, EC 2.7.7.41
   CTP + 1,2-dianteisopentadecanoyl-sn-glycerol 3-phosphate -> PPi + H+ + CDP-1,2-dianteisopentadecanoylglycerol  (cytosol)
   Genes: bin92.fa_assembly.RAST.CDS.1436_mRNA and bin92.fa_assembly.RAST.CDS.1436

42. anteisopentadecanoyl-CDPdiacylglycerol:sn-glycerol-3-phosphate 3-phosphatidyltransferase, EC 2.7.8.5
   Glycerol-3-phosphate + CDP-1,2-dianteisopentadecanoylglycerol <-> CMP + Dianteisopentadecanoylphosphatidylglycerophosphate  (cytosol)
   Genes: bin92.fa_assembly.RAST.CDS.1067 and bin92.fa_assembly.RAST.CDS.1067_mRNA

43. NADH:hydrogen-peroxide oxidoreductase, EC 1.11.1.1
   NADH + H2O2 + H+ -> 2 H2O + NAD  (cytosol)
   Genes: bin92.fa_assembly.RAST.CDS.1551 and bin92.fa_assembly.RAST.CDS.1551_mRNA and bin92.fa_assembly.RAST.CDS.1527_mRNA and bin92.fa_assembly.RAST.CDS.1527 and bin92.fa_assembly.RAST.CDS.1528 and bin92.fa_assembly.RAST.CDS.1528_mRNA

44. Maltodextrin glucosidase (dextrin)
   5 H2O + Dextrin -> 6 D-Glucose  (cytosol)
   Genes: bin92.fa_assembly.RAST.CDS.1514 and bin92.fa_assembly.RAST.CDS.1514_mRNA and bin92.fa_assembly.RAST.CDS.1470 and bin92.fa_assembly.RAST.CDS.1470_mRNA

45. anteisoheptadecanoyl-phosphatidate cytidylyltransferase, EC 2.7.7.41
   CTP + 1,2-dianteisoheptadecanoyl-sn-glycerol 3-phosphate -> PPi + H+ + CDP-1,2-dianteisoheptadecanoylglycerol  (cytosol)
   Genes: bin92.fa_assembly.RAST.CDS.1436_mRNA and bin92.fa_assembly.RAST.CDS.1436

46. anteisoheptadecanoyl-CDPdiacylglycerol:sn-glycerol-3-phosphate 3-phosphatidyltransferase, EC 2.7.8.5
   Glycerol-3-phosphate + CDP-1,2-dianteisoheptadecanoylglycerol <-> CMP + Dianteisoheptadecanoylphosphatidylglycerophosphate  (cytosol)
   Genes: bin92.fa_assembly.RAST.CDS.1067 and bin92.fa_assembly.RAST.CDS.1067_mRNA

47. 3-Oxooctodecanoyl-ACP:malonyl-[acyl-carrier-protein] C-acyltransferase (decarboxylating), EC 2.3.1.0
   hexadecanoyl-acp + Malonyl-acyl-carrierprotein- -> CO2 + ACP + 3-Oxooctodecanoyl-ACP  (cytosol)
   Genes: bin92.fa_assembly.RAST.CDS.987 and bin92.fa_assembly.RAST.CDS.986

48. 3-Hydroxyoctodecanoyl-ACP:NADP+ oxidoreductase, EC 1.1.1.0
   NADPH + H+ + 3-Oxooctodecanoyl-ACP <-> NADP + 3-Hydroxyoctodecanoyl-ACP  (cytosol)
   Genes: bin92.fa_assembly.RAST.CDS.987 and bin92.fa_assembly.RAST.CDS.986

49. DNA synthesis
   0.516638 dATP + 0.516638 dGTP + 0.516638 dCTP + 0.516638 TTP -> DNA + 2.06655 PPi  (cytosol)
   Genes: bin92.fa_assembly.RAST.CDS.251_mRNA and bin92.fa_assembly.RAST.CDS.850 and bin92.fa_assembly.RAST.CDS.1352 and bin92.fa_assembly.RAST.CDS.298_mRNA and bin92.fa_assembly.RAST.CDS.171_mRNA and bin92.fa_assembly.RAST.CDS.252_mRNA and bin92.fa_assembly.RAST.CDS.255 and bin92.fa_assembly.RAST.CDS.1246_mRNA and bin92.fa_assembly.RAST.CDS.171 and bin92.fa_assembly.RAST.CDS.298 and bin92.fa_assembly.RAST.CDS.609_mRNA and bin92.fa_assembly.RAST.CDS.1122 and bin92.fa_assembly.RAST.CDS.850_mRNA and bin92.fa_assembly.RAST.CDS.1246 and bin92.fa_assembly.RAST.CDS.252 and bin92.fa_assembly.RAST.CDS.256_mRNA and bin92.fa_assembly.RAST.CDS.221 and bin92.fa_assembly.RAST.CDS.1120 and bin92.fa_assembly.RAST.CDS.255_mRNA and bin92.fa_assembly.RAST.CDS.609 and bin92.fa_assembly.RAST.CDS.251 and bin92.fa_assembly.RAST.CDS.1122_mRNA and bin92.fa_assembly.RAST.CDS.1352_mRNA and bin92.fa_assembly.RAST.CDS.256 and bin92.fa_assembly.RAST.CDS.1120_mRNA and bin92.fa_assembly.RAST.CDS.221_mRNA

50. FACOAL140(ISO), EC 6.2.1.3
   ATP + CoA + fa1 -> PPi + AMP + fa1coa  (cytosol)
   Genes: bin92.fa_assembly.RAST.CDS.1234 and bin92.fa_assembly.RAST.CDS.53 and bin92.fa_assembly.RAST.CDS.1051 and bin92.fa_assembly.RAST.CDS.1234_mRNA and bin92.fa_assembly.RAST.CDS.1416_mRNA and bin92.fa_assembly.RAST.CDS.1051_mRNA and bin92.fa_assembly.RAST.CDS.1416 and bin92.fa_assembly.RAST.CDS.53_mRNA

51. peptide-methionine:thioredoxin-disulfide S-oxidoreductase, EC 1.8.4.12
   H2O + trdox + Peptide-L-methionine <-> trdrd + Peptide-L-methionine (R)-S-oxide  (cytosol)
   Genes: bin92.fa_assembly.RAST.CDS.755

52. FACOAL170(ISO), EC 6.2.1.3
   ATP + CoA + fa11 -> PPi + AMP + fa11coa  (cytosol)
   Genes: bin92.fa_assembly.RAST.CDS.1234 and bin92.fa_assembly.RAST.CDS.53 and bin92.fa_assembly.RAST.CDS.1051 and bin92.fa_assembly.RAST.CDS.1234_mRNA and bin92.fa_assembly.RAST.CDS.1416_mRNA and bin92.fa_assembly.RAST.CDS.1051_mRNA and bin92.fa_assembly.RAST.CDS.1416 and bin92.fa_assembly.RAST.CDS.53_mRNA

53. FACOAL150(ISO), EC 6.2.1.3
   ATP + CoA + fa3 -> PPi + AMP + fa3coa  (cytosol)
   Genes: bin92.fa_assembly.RAST.CDS.1234 and bin92.fa_assembly.RAST.CDS.53 and bin92.fa_assembly.RAST.CDS.1051 and bin92.fa_assembly.RAST.CDS.1234_mRNA and bin92.fa_assembly.RAST.CDS.1416_mRNA and bin92.fa_assembly.RAST.CDS.1051_mRNA and bin92.fa_assembly.RAST.CDS.1416 and bin92.fa_assembly.RAST.CDS.53_mRNA

54. isopentadecanoyl-phosphatidate cytidylyltransferase, EC 2.7.7.41
   CTP + 1,2-diisopentadecanoyl-sn-glycerol 3-phosphate -> PPi + H+ + CDP-1,2-diisopentadecanoylglycerol  (cytosol)
   Genes: bin92.fa_assembly.RAST.CDS.1436_mRNA and bin92.fa_assembly.RAST.CDS.1436

55. isopentadecanoyl-CDPdiacylglycerol:sn-glycerol-3-phosphate 3-phosphatidyltransferase, EC 2.7.8.5
   Glycerol-3-phosphate + CDP-1,2-diisopentadecanoylglycerol <-> CMP + Diisopentadecanoylphosphatidylglycerophosphate  (cytosol)
   Genes: bin92.fa_assembly.RAST.CDS.1067 and bin92.fa_assembly.RAST.CDS.1067_mRNA

56. 1,4-alpha-glucan-branching enzyme
   Phosphate + Glycogen <-> Glucose-1-phosphate + glycogen(n-1)  (cytosol)
   Genes: bin92.fa_assembly.RAST.CDS.1032 and bin92.fa_assembly.RAST.CDS.1032_mRNA

57. mRNA synthesis
   0.524496 ATP + 0.644609 GTP + 0.400378 CTP + 0.432409 UTP -> mRNA + 2.00189 PPi  (cytosol)
   Genes: bin92.fa_assembly.RAST.CDS.420_mRNA and bin92.fa_assembly.RAST.CDS.1053_mRNA and bin92.fa_assembly.RAST.CDS.1308 and bin92.fa_assembly.RAST.CDS.416 and bin92.fa_assembly.RAST.CDS.921_mRNA and bin92.fa_assembly.RAST.CDS.838 and bin92.fa_assembly.RAST.CDS.1052 and bin92.fa_assembly.RAST.CDS.1052_mRNA and bin92.fa_assembly.RAST.CDS.838_mRNA and bin92.fa_assembly.RAST.CDS.1308_mRNA and bin92.fa_assembly.RAST.CDS.1053 and bin92.fa_assembly.RAST.CDS.416_mRNA and bin92.fa_assembly.RAST.CDS.921 and bin92.fa_assembly.RAST.CDS.258 and bin92.fa_assembly.RAST.CDS.998 and bin92.fa_assembly.RAST.CDS.258_mRNA and bin92.fa_assembly.RAST.CDS.420 and bin92.fa_assembly.RAST.CDS.998_mRNA

58. Cystathionine L-homocysteine-lyase (deaminating), EC 4.4.1.8
   H2O + Cystathionine -> NH3 + Pyruvate + Homocysteine  (cytosol)
   Genes: bin92.fa_assembly.RAST.CDS.539 and bin92.fa_assembly.RAST.CDS.539_mRNA

59. isoheptadecanoyl-phosphatidate cytidylyltransferase, EC 2.7.7.41
   CTP + 1,2-diisoheptadecanoyl-sn-glycerol 3-phosphate -> PPi + H+ + CDP-1,2-diisoheptadecanoylglycerol  (cytosol)
   Genes: bin92.fa_assembly.RAST.CDS.1436_mRNA and bin92.fa_assembly.RAST.CDS.1436

60. isoheptadecanoyl-CDPdiacylglycerol:sn-glycerol-3-phosphate 3-phosphatidyltransferase, EC 2.7.8.5
   Glycerol-3-phosphate + CDP-1,2-diisoheptadecanoylglycerol <-> CMP + Diisoheptadecanoylphosphatidylglycerophosphate  (cytosol)
   Genes: bin92.fa_assembly.RAST.CDS.1067 and bin92.fa_assembly.RAST.CDS.1067_mRNA

61. rxn04132
   H2O + 5-Hydroxyisourate -> CO2 + H+ + (R)-Allantoin  (cytosol)

62. rxn04133
   H2O + 5-Hydroxyisourate -> CO2 + H+ + Allantoin  (cytosol)

63. RXN-13329
   NH3 + Glyoxalate -> H2O + Iminoglycine  (cytosol)

64. Spermidine synthase
   S-Adenosyl-L-methionine + Putrescine -> CO2 + 5-Methylthioadenosine + Spermidine  (cytosol)

65. rxn12008, EC 2.5.1.-
   all-trans-Heptaprenyl diphosphate + Isopentenyldiphosphate -> PPi + H+ + Farnesylfarnesylgeraniol  (cytosol)

66. stearoyl-cardiolipin synthase
   2 Phosphatidylglycerol dioctadecanoyl -> Glycerol + Stearoylcardiolipin (B. subtilis)  (cytosol)

67. di-trans,poly-cis-decaprenyl-diphosphate:isopentenyl-diphosphate undecaprenylcistransferase, EC 2.5.1.31, 2.5.1.-
   all trans Decaprenyl diphosphate + Isopentenyldiphosphate -> PPi + H+ + Bactoprenyl diphosphate  (cytosol)

68. menaquinone biosynthesis protein-related, EC 4.1.1.71, 2.5.1.64, 4.1.3.-
   Isochorismate + 2-Oxoglutarate + H+ -> SHCHC + CO2 + Pyruvate  (cytosol)

69. sirohydrochlorin dehydrogenase (NAD)
   Precorrin 2 + NAD -> NADH + 2 H+ + sirohydrochlorin 2  (cytosol)